One subsystem of Lactobacillus rhamnosus strain Lrh33 (Tjmoutinho/Lactobacillus), a genome-scale metabolic model of Lacticaseibacillus rhamnosus: 4 reactions and 2 genes.
The model file names no subsystems; reactions are grouped by the subsystem or pathway that their identifiers have in BiGG, VMH, KEGG or MetaCyc, so a group may be only a fragment of its pathway.

- NADH + H+ + Dihydrobiopterin <=> NAD + Tetrahydrobiopterin in the cytosol. 5,6,7,8-tetrahydrobiopterin:NAD+ oxidoreductase (EC 1.5.1.34, 1.6.99.7), encoded by 47715_._171_._peg_._2549.
- NADPH + H+ + Dihydrobiopterin <=> NADP + Tetrahydrobiopterin in the cytosol. 5,6,7,8-tetrahydrobiopterin:NADP+ oxidoreductase (EC 1.5.1.34), encoded by 47715_._171_._peg_._2549.
- ATP + L-Glutamate + Dihydropteroate => ADP + Phosphate + H+ + Dihydrofolate in the cytosol. 7,8-dihydropteroate:L-glutamate ligase (ADP-forming) (EC 6.3.2.12, 6.3.2.17), encoded by 47715_._171_._peg_._2719 and 47715_._171_._peg_._2719.
- ATP + L-Glutamate + Tetrahydrofolate => ADP + Phosphate + H+ + THF-L-glutamate in the cytosol. Tetrahydrofolate:L-glutamate gamma-ligase (ADP-forming) (EC 6.3.2.17), encoded by 47715_._171_._peg_._2719 and 47715_._171_._peg_._2719.

Genes: 47715_._171_._peg_._2549, 47715_._171_._peg_._2719

Subsystem: Folate biosynthesis